Pyruvate metabolism in Microbacterium testaceum (strain StLB037)
Subsystem of Path2Models BMID000000141748, a genome-scale metabolic model of Microbacterium testaceum (strain StLB037). It holds 41 reactions and 63 genes.
The model assigns no subsystems; reactions are grouped by the KEGG pathway of their KEGG reaction, so a group may be only a fragment of its pathway. Arrows are two-way because the pipeline did not curate directions.

1. Acetyl-CoA:acetyl-CoA C-acetyltransferase, EC 2.3.1.16, 2.3.1.9
   CoA + acetoacetyl-CoA(4-) ⇌ 2 acetyl-CoA(4-)  (intracellular)
   Genes: MTES_1930 or MTES_1943 or MTES_3189
   KEGG R00238

2. acetyl-CoA:enzyme N6-(dihydrolipoyl)lysine S-acetyltransferase, EC 2.3.1.12
   dihydrolipoylprotein + acetyl-CoA(4-) ⇌ CoA + [Dihydrolipoyllysine-residue acetyltransferase] S-acetyldihydrolipoyllysine  (intracellular)
   Genes: MTES_0221 or MTES_1663 or MTES_3612 or MTES_0129 or MTES_0219 or MTES_0220 or MTES_0598 or MTES_0701 or MTES_1661 or MTES_1662 or MTES_3435 or MTES_3458 or MTES_3613 or MTES_3614
   KEGG R02569

3. R03270, EC 1.2.4.1
   H(+) + [Dihydrolipoyllysine-residue acetyltransferase] S-acetyldihydrolipoyllysine + Thiamine diphosphate ⇌ 2-Hydroxyethyl-ThPP + Enzyme N6-(lipoyl)lysine  (intracellular)
   Genes: MTES_0219 or MTES_0220 or MTES_1661 or MTES_1662 or MTES_3435 or MTES_3613 or MTES_3614 or MTES_0129 or MTES_0221 or MTES_0598 or MTES_0701 or MTES_1663 or MTES_3458 or MTES_3612
   KEGG R03270

4. pyruvate:thiamin diphosphate acetaldehydetransferase (decarboxylating), EC 1.2.4.1, 2.2.1.6, 4.1.1.1
   H(+) + H(+) + pyruvate + Thiamine diphosphate ⇌ CO(2) + 2-Hydroxyethyl-ThPP  (intracellular)
   Genes: MTES_0219 or MTES_0220 or MTES_1661 or MTES_1662 or MTES_3435 or MTES_3613 or MTES_3614 or MTES_3194 or MTES_3195 or MTES_0129 or MTES_0221 or MTES_0598 or MTES_0701 or MTES_1663 or MTES_3458 or MTES_3612 or MetaCyc_GJFH_204_MONOMER or MetaCyc_GJFH_5191_MONOMER
   KEGG R00014

5. GTP:oxaloacetate carboxy-lyase (adding GTP;phosphoenolpyruvate-forming), EC 4.1.1.32
   H(+) + oxaloacetate + GTP ⇌ CO(2) + GDP(2-) + phosphoenolpyruvate  (intracellular)
   Genes: MTES_0639 or MTES_2985
   KEGG R00431

6. ITP:oxaloacetate carboxy-lyase (adding ITP; phosphoenolpyruvate-forming), EC 4.1.1.32, 4.1.1.49
   H(+) + CO(2) + phosphoenolpyruvate + IDP ⇌ ITP(3-) + oxaloacetate  (intracellular)
   Genes: MTES_0639 or MTES_2985
   KEGG R00726

7. Pyruvate:carbon-dioxide ligase (ADP-forming), EC 6.4.1.1
   pyruvate + ATP + bicarbonate ⇌ H(+) + oxaloacetate + ADP + phosphate  (intracellular)
   Genes: MTES_0123 or MetaCyc_GJFH_5101_MONOMER
   KEGG R00344

8. phosphate:oxaloacetate carboxy-lyase (adding phosphate;phosphoenolpyruvate-forming), EC 4.1.1.31
   H(+) + oxaloacetate + phosphate ⇌ CO(2) + H2O + phosphoenolpyruvate  (intracellular)
   Genes: MTES_2985 or MTES_0639
   KEGG R00345

9. pyruvate:ubiquinone oxidoreductase, EC 1.2.5.1
   H2O + pyruvate + Ubiquinone ⇌ CO(2) + acetate + Ubiquinol  (intracellular)
   Genes: MTES_0199
   KEGG R03145

10. Acetaldehyde:NAD+ oxidoreductase, EC 1.17.1.4, 1.2.1.18, 1.2.1.19, 1.2.1.21, 1.2.1.22, 1.2.1.24, 1.2.1.28, 1.2.1.3, 1.2.1.31, 1.2.1.32, 1.2.1.36, 1.2.1.39, 1.2.1.41, 1.2.1.46, 1.2.1.47, 1.2.1.48, 1.2.1.5, 1.2.1.69, 1.2.1.8, 1.5.1.12
   H2O + acetaldehyde + NAD(+) ⇌ 2 H(+) + NADH(2-) + acetate  (intracellular)
   Genes: MTES_1530 or MetaCyc_GJFH_226_MONOMER or MetaCyc_GJFH_285_MONOMER or MetaCyc_GJFH_1604_MONOMER or MetaCyc_GJFH_1763_MONOMER or MetaCyc_GJFH_4182_MONOMER
   KEGG R00710

11. ATP:acetate phosphotransferase, EC 2.7.2.1, 2.7.2.15
   acetyl phosphate(2-) + ADP ⇌ acetate + ATP  (intracellular)
   Genes: MTES_2625 or MetaCyc_GJFH_3936_MONOMER
   KEGG R00315

12. ATP:acetate adenylyltransferase, EC 6.2.1.1
   H(+) + acetate + ATP ⇌ diphosphate(3-) + acetyl AMP  (intracellular)
   Genes: MTES_2362 or MTES_2666
   KEGG R00316

13. acetyl adenylate:CoA acetyltransferase, EC 6.2.1.1
   H(+) + AMP + acetyl-CoA(4-) ⇌ CoA + acetyl AMP  (intracellular)
   Genes: MTES_2362 or MTES_2666
   KEGG R00236

14. diphosphate:acetate phosphotransferase, EC 2.7.2.12
   acetyl phosphate(2-) + phosphate ⇌ diphosphate(3-) + acetate  (intracellular)
   Genes: MTES_2625
   KEGG R00320

15. Acetaldehyde:NADP+ oxidoreductase, EC 1.2.1.3, 1.2.1.4, 1.2.1.5
   H2O + NADP(+) + acetaldehyde ⇌ 2 H(+) + acetate + NADPH  (intracellular)
   Genes: MTES_1530
   KEGG R00711

16. Acetyl phosphate phosphohydrolase, EC 3.6.1.7
   H2O + acetyl phosphate(2-) ⇌ H(+) + acetate + phosphate  (intracellular)
   Genes: MTES_2473
   KEGG R00317

17. Acetate:CoA ligase (ADP-forming), EC 6.2.1.13
   CoA + acetate + ATP ⇌ acetyl-CoA(4-) + ADP + phosphate  (intracellular)
   Genes: MTES_2362 or MTES_2666
   KEGG R00229

18. acetyl-CoA:3-methyl-2-oxobutanoate C-acetyltransferase (thioester-hydrolysing, carboxymethyl-forming), EC 2.3.3.13, 4.1.3.12
   H2O + acetyl-CoA(4-) + 3-methyl-2-oxobutanoate ⇌ H(+) + CoA + (2S)-2-isopropylmalate(2-)  (intracellular)
   Genes: MTES_0215 or MTES_3388 or MetaCyc_GJFH_327_MONOMER
   KEGG R01213

19. acetyl-CoA:phosphate acetyltransferase, EC 2.3.1.8
   CoA + acetyl phosphate(2-) ⇌ acetyl-CoA(4-) + phosphate  (intracellular)
   Genes: MTES_2624 or MetaCyc_GJFH_3935_MONOMER
   KEGG R00230

20. acetyl-CoA:glyoxylate C-acetyltransferase (thioester-hydrolysing, carboxymethyl-forming), EC 2.3.3.9, 4.1.3.2
   H2O + acetyl-CoA(4-) + glyoxylate ⇌ H(+) + CoA + (S)-malate  (intracellular)
   Genes: MTES_2433
   KEGG R00472

21. (S)-malate hydro-lyase (fumarate-forming), EC 4.2.1.2
   H2O + fumarate(2-) ⇌ (S)-malate  (intracellular)
   Genes: MTES_3013 or MetaCyc_GJFH_410_MONOMER
   KEGG R01082

22. (S)-Malate:(acceptor) oxidoreductase, EC 1.1.5.4, 1.1.99.16
   H(+) + FAD + (S)-malate ⇌ H(+) + FADH2 + oxaloacetate  (intracellular)
   Genes: MTES_2646
   KEGG R01257

23. (S)-Lactate:oxaloacetate oxidoreductase, EC 1.1.99.7
   pyruvate + (S)-malate ⇌ (S)-lactate + oxaloacetate  (intracellular)
   Genes: MTES_1051 or MTES_2002
   KEGG R01447

24. (S)-Lactate:NAD+ oxidoreductase, EC 1.1.1.27
   H(+) + NADH(2-) + pyruvate ⇌ (S)-lactate + NAD(+)  (intracellular)
   Genes: MTES_1051 or MTES_2002
   KEGG R00703

25. (S)-Lactate:ferricytochrome-c 2-oxidoreductase, EC 1.1.2.3
   2 H(+) + pyruvate + 2 ferrocytochrome c ⇌ (S)-lactate + 2 ferricytochrome c  (intracellular)
   Genes: MTES_2002 or MTES_1051
   KEGG R00196

26. enzyme N6-(dihydrolipoyl)lysine:NAD+ oxidoreductase, EC 1.8.1.4
   H(+) + NADH(2-) + Enzyme N6-(lipoyl)lysine ⇌ dihydrolipoylprotein + NAD(+)  (intracellular)
   Genes: MTES_0129 or MTES_0598 or MTES_0701 or MTES_3458 or MTES_0505 or MTES_3457 or MTES_0219 or MTES_0220 or MTES_0221 or MTES_1661 or MTES_1662 or MTES_1663 or MTES_3435 or MTES_3612 or MTES_3613 or MTES_3614
   KEGG R07618

27. (S)-malate:NAD+ oxidoreductase, EC 1.1.1.299, 1.1.1.37, 1.1.1.38
   H(+) + NADH(2-) + oxaloacetate ⇌ NAD(+) + (S)-malate  (intracellular)
   KEGG R00342

28. (R)-Lactate:NAD+ oxidoreductase, EC 1.1.1.28
   H(+) + NADH(2-) + pyruvate ⇌ (R)-lactate + NAD(+)  (intracellular)
   Genes: MetaCyc_GJFH_1708_MONOMER
   KEGG R00704

29. (R)-S-Lactoylglutathione hydrolase, EC 3.1.2.6
   H(+) + (R)-lactate + glutathione ⇌ (R)-S-lactoylglutathionate(1-) + H2O  (intracellular)
   KEGG R01736

30. (R)-S-Lactoylglutathione methylglyoxal-lyase (isomerizing), EC 4.4.1.5
   methylglyoxal + glutathione ⇌ (R)-S-lactoylglutathionate(1-)  (intracellular)
   Genes: MetaCyc_GJFH_1016_MONOMER or MetaCyc_GJFH_2371_MONOMER or MetaCyc_GJFH_2622_MONOMER or MetaCyc_GJFH_5307_MONOMER
   KEGG R02530

31. acetaldehyde:NAD+ oxidoreductase (CoA-acetylating), EC 1.2.1.10
   H(+) + NADH(2-) + acetyl-CoA(4-) ⇌ CoA + acetaldehyde + NAD(+)  (intracellular)
   KEGG R00228

32. ATP:oxaloacetate carboxy-lyase (transphosphorylating;phosphoenolpyruvate-forming), EC 4.1.1.49
   CO(2) + ADP + phosphoenolpyruvate ⇌ ATP + oxaloacetate  (intracellular)
   Genes: MTES_0639 or MTES_2985
   KEGG R00341

33. oxaloacetate carboxy-lyase (pyruvate-forming), EC 1.1.1.38, 1.1.1.40, 4.1.1.-, 4.1.1.3
   H(+) + oxaloacetate ⇌ CO(2) + pyruvate  (intracellular)
   Genes: MTES_0123
   KEGG R00217, R00219

34. pyruvate:ferredoxin 2-oxidoreductase (CoA-acetylating), EC 1.2.7.-, 1.2.7.1
   H(+) + CO(2) + reduced ferredoxin + acetyl-CoA(4-) ⇌ CoA + oxidized ferredoxin + pyruvate  (intracellular)
   Genes: MTES_0129 or MTES_0219 or MTES_0220 or MTES_0221 or MTES_0598 or MTES_0701 or MTES_1661 or MTES_1662 or MTES_1663 or MTES_3435 or MTES_3458 or MTES_3612 or MTES_3613 or MTES_3614
   KEGG R01196

35. ATP:pyruvate 2-O-phosphotransferase, EC 2.7.1.40
   pyruvate + ATP ⇌ H(+) + ADP + phosphoenolpyruvate  (intracellular)
   Genes: MTES_3561 or MTES_3348
   KEGG R00200

36. NTP:pyruvate O2-phosphotransferase, EC 2.7.1.40
   pyruvate + ribonucleoside triphosphate ⇌ ribonucleoside diphosphate + phosphoenolpyruvate  (intracellular)
   Genes: MTES_3561
   KEGG R02320

37. ATP:pyruvate,water phosphotransferase, EC 2.7.9.2
   H2O + pyruvate + ATP ⇌ 2 H(+) + AMP + phosphoenolpyruvate + phosphate  (intracellular)
   Genes: MTES_3561
   KEGG R00199

38. Acetyl-CoA:formate C-acetyltransferase, EC 1.97.1.4, 2.3.1.54
   CoA + pyruvate ⇌ acetyl-CoA(4-) + formate  (intracellular)
   Genes: MTES_0129 or MTES_0219 or MTES_0220 or MTES_0221 or MTES_0598 or MTES_0701 or MTES_1661 or MTES_1662 or MTES_1663 or MTES_3435 or MTES_3458 or MTES_3612 or MTES_3613 or MTES_3614
   KEGG R00212

39. Acetyl-CoA:carbon-dioxide ligase (ADP-forming), EC 6.4.1.2
   H(+) + malonyl-CoA(5-) + ADP + phosphate ⇌ acetyl-CoA(4-) + ATP + bicarbonate  (intracellular)
   Genes: MTES_0597 or MTES_1634
   KEGG R00742

40. acetyl-CoA:2-oxoglutarate C-acetyltransferase (thioester-hydrolysing, carboxymethyl forming), EC 2.3.3.14, 4.1.3.21
   H2O + 2-oxoglutarate + acetyl-CoA(4-) ⇌ H(+) + (2R)-homocitrate + CoA  (intracellular)
   Genes: MetaCyc_GJFH_327_MONOMER
   KEGG R00271

41. Succinate:ubiquinone oxidoreductase, EC 1.3.5.1
   succinate(2-) + Ubiquinone ⇌ Ubiquinol + fumarate(2-)  (intracellular)
   Genes: MTES_0624 or MTES_0625 or MTES_0626 or MTES_0627
   KEGG R02164